KBase model GCF_000008505.1: Tryptophan metabolism
Organism: [Bacillus thuringiensis] serovar konkukian str. 97-27
6 reactions and 8 genes.
The model file names no subsystems; reactions are grouped by the subsystem or pathway that their identifiers have in BiGG, VMH, KEGG or MetaCyc, so a group may be only a fragment of its pathway.

1. L-Tryptophan:oxygen 2-oxidoreductase(decarboxylating), EC 1.13.12.3
   O2 + L-Tryptophan → H2O + CO2 + Indole-3-acetamide  (cytosol)
   Genes: BT9727_1846 and BT9727_1764

2. Indole-3-acetamide amidohydrolase, EC 3.5.1.4
   H2O + Indole-3-acetamide → NH3 + Indoleacetate  (cytosol)
   Genes: BT9727_3776

3. 3-Hydroxy-L-kynurenine hydrolase, EC 3.7.1.3
   H2O + 3-Hydroxy-L-kynurenine → L-Alanine + H+ + 3-Hydroxyanthranilate  (cytosol)
   Genes: BT9727_2523

4. 3-(indol-3-yl)pyruvate carboxy-lyase [(2-indol-3-yl)acetaldehyde-forming], EC 4.1.1.43, 4.1.1.74
   H+ + Indolepyruvate → CO2 + Indoleacetaldehyde  (cytosol)
   Genes: BT9727_2279

5. L-tryptophan:oxygen 2,3-oxidoreductase (decyclizing), EC 1.13.11.11, 1.13.11.52
   O2 + L-Tryptophan → N-Formylkynurenine  (cytosol)
   Genes: BT9727_2521

6. N-Formyl-L-kynurenine amidohydrolase, EC 3.5.1.9
   H2O + N-Formylkynurenine ⇌ Formate + H+ + L-Kynurenine  (cytosol)
   Genes: BT9727_0329 and BT9727_2522

Genes: BT9727_1846, BT9727_1764, BT9727_2523, BT9727_0329, BT9727_2522, BT9727_2279, BT9727_3776, BT9727_2521